Transport, Mitochondrial in an organism or community that the file does not name
Subsystem of MGYG000320354.gff (ParkinsonLab/ChickenGIT_modeling), a genome-scale metabolic model of an organism or community that the file does not name. It holds 5 reactions.
The model file names no subsystems; reactions are grouped by the subsystem or pathway that their identifiers have in BiGG, VMH, KEGG or MetaCyc, so a group may be only a fragment of its pathway.

- H+ [extracellular space] + L-Threonine [extracellular space] ⇌ H+ [cytosol] + L-Threonine [cytosol]. THRt2, no gene assigned.
- H+ [extracellular space] + L-Tyrosine [extracellular space] ⇌ H+ [cytosol] + L-Tyrosine [cytosol]. TYRt6 (EC 2.A.3.1.-), no gene assigned.
- H+ [extracellular space] + L-Phenylalanine [extracellular space] ⇌ H+ [cytosol] + L-Phenylalanine [cytosol]. PHEt6 (EC 2.A.3.1.-), no gene assigned.
- H+ [extracellular space] + L-Tryptophan [extracellular space] ⇌ H+ [cytosol] + L-Tryptophan [cytosol]. L-tryptophan transport in via proton symport (EC 2.A.3.1.-), no gene assigned.
- H+ [extracellular space] + L-Lysine [extracellular space] ⇌ H+ [cytosol] + L-Lysine [cytosol]. Lysine transporter, no gene assigned.